iCN718 strain model 470.3355: Aminophosphonate metabolism
Organism: Acinetobacter baumannii strain 470.3355
3 reactions and 5 genes.

- 2-Aminoethylphosphonate + Pyruvate <-> Phosphonoacetaldehyde + L-Alanine in the cytosol. 2 aminoethylphosphonate pyruvate transaminase (EC 2.6.1.37), encoded by ABAYE2318.
- Phosphonoacetaldehyde + H2O <-> Acetaldehyde + Phosphate in the cytosol. Phosphonoacetaldehyde hydrolase (EC 3.11.1.1), encoded by ABAYE2317.
- 2-Aminoethylphosphonate + N-acylsphingosine <-> CMP C9H12N3O8P + Ceramide 1-phosphate(2-) in the cytosol. CERMT, encoded by ABAYE1103 or ABAYE3258 or ABAYE3750.

Genes: ABAYE2318, ABAYE2317, ABAYE1103, ABAYE3258, ABAYE3750